Model Exported from COBRA Toolbox (emilpaulitz/PCM): starch degradation
Organism: an organism or community that the file does not name
6 reactions and 9 genes.

- H2O, water + Starch, X+5 glucose units -> Maltose + Starch, X+3 glucose units in the chloroplast. amylase (EC 3.2.1.1, 3.2.1.2), encoded by (At2g32290 and ATAre_6_1G61790) or (At4g15210 and ATAre_6_1G61790) or (At4g17090 and ATAre_6_1G61790) or (At5g18670 and ATAre_6_1G61790) or (ATAre_6_1G61790 and ATAre_6_3G32960) or (ATAre_6_1G61790 and ATAre_6_4G10600).
- Maltose + Starch, X+1 glucose units -> Glucose + Starch, X+2 glucose units in the chloroplast. disproportionating enzyme (EC 2.4.1.25), encoded by ATAre_6_5G62860.
- Maltose + Starch, X+2 glucose units -> Glucose + Starch, X+3 glucose units in the chloroplast. disproportionating enzyme (EC 2.4.1.25), encoded by ATAre_6_5G62860.
- H2O, water + Starch, X+3 glucose units -> Maltose + Starch, X+1 glucose units in the chloroplast. amylase (EC 3.2.1.1, 3.2.1.2), encoded by (At2g32290 and ATAre_6_1G61790) or (At4g15210 and ATAre_6_1G61790) or (At4g17090 and ATAre_6_1G61790) or (At5g18670 and ATAre_6_1G61790) or (ATAre_6_1G61790 and ATAre_6_3G32960) or (ATAre_6_1G61790 and ATAre_6_4G10600).
- 2 Starch, X+3 glucose units -> Glucose + Starch, X+5 glucose units in the chloroplast. disproportionating enzyme (EC 2.4.1.25), encoded by ATAre_6_5G62860.
- Orthophosphate + Starch, X+2 glucose units -> Glucose 1-phosphate + Starch, X+1 glucose units in the chloroplast. (starch) phosphorylase (EC 3.2.1.1, 2.4.1.1), encoded by At3g46970 and ATAre_6_1G61790.